A KEGG organism pathway
Organism: Actinobacillus genomosp. 2 (Prokaryotes > Bacteria > other Gammaproteobacteria > Actinobacillus)
The steps and any description are KEGG's general ones. This genome's genes are matched to them by orthology.

## Reaction sequence 1 (genes listed for only part of it)
1) Sulfate => Adenylyl sulfate. ATP + Sulfate <=> Diphosphate + Adenylyl sulfate (R00529, EC 2.7.7.4). Catalysed by sulfate adenylyltransferase subunit 1: NYR60_09135; sulfate adenylyltransferase subunit 2: cysD (NYR60_09140).
2) Adenylyl sulfate => 3'-Phosphoadenylyl sulfate. Reaction R00509. No gene is listed for this step.
3) 3'-Phosphoadenylyl sulfate => Sulfite. Thioredoxin + 3'-Phosphoadenylyl sulfate <=> Thioredoxin disulfide + Sulfite + Adenosine 3',5'-bisphosphate (R02021, EC 1.8.4.8). Catalysed by phosphoadenosine phosphosulfate reductase: NYR60_09145.
4) Sulfite => Hydrogen sulfide. Hydrogen sulfide + 3 NADP+ + 3 H2O <=> Sulfite + 3 NADPH + 3 H+ (R00858, EC 1.8.1.2). Catalysed by sulfite reductase (NADPH) flavoprotein alpha-component: NYR60_09130; sulfite reductase (NADPH) hemoprotein beta-component: cysI (NYR60_09125).

## Further reactions
  Hydrogen sulfide => L-Cysteine. O-Acetyl-L-serine + Hydrogen sulfide <=> L-Cysteine + Acetate (R00897, EC 2.5.1.47). Catalysed by cysteine synthase: cysK (NYR60_04135).

The pathway described above: Sulfur cycle - Actinobacillus genomosp. 2
KEGG pathway agk01320
Class: Pathway map

Sulfur is one of the six most common chemical elements CHNOPS that constitute living organisms. This map shows a biogeochemical cycle of sulfur compounds and how different microorganisms are responsible for chemical transformations under different environments including atmospheric, hydrospheric and lithospheric environments. Details of chemical reactions and responsible enzymes are shown in map00920 for Sulfur metabolism. Here chemical transformations are represented by KEGG modules, including sulfur reduction from elemental sulfur to hydrogen sulfide by sulfur-reducing bacteria and archaea, sulfide oxidation from hydrogen sulfide to elemental sulfur by sulfur-oxidizing phototrophs, sulfur oxidataion from thiosulfate to sulfate by sulfur-oxidizing chemotrophs, dissimilatory sulfate reduction by sulfate-reducing bacteria and archaea, and assimilatory sulfate reduction by both prokaryotes and eukaryotes excluding animals.

## Modules complete in this genome
  Cysteine biosynthesis, serine => cysteine (M00021)
